Lactobacillus salivarius strain KLF007 (Tjmoutinho/Lactobacillus): Glycine, serine and threonine metabolism
Organism: Ligilactobacillus salivarius
18 reactions and 21 genes.
The model file names no subsystems; reactions are grouped by the subsystem or pathway that their identifiers have in BiGG, VMH, KEGG or MetaCyc, so a group may be only a fragment of its pathway.

- ATP + L-Aspartate <=> ADP + 4-Phospho-L-aspartate in the cytosol. ATP:L-aspartate 4-phosphotransferase (EC 2.7.2.4), encoded by 1624__SBML_DOT[SBML_DOT__peg_._883.
- NADPH + H+ + 4-Phospho-L-aspartate => NADP + Phosphate + L-Aspartate4-semialdehyde in the cytosol. L-Aspartate-4-semialdehyde:NADP+ oxidoreductase (phosphorylating) (EC 1.2.1.11), encoded by 1624__SBML_DOT[SBML_DOT__peg_._149 or 1624__SBML_DOT[SBML_DOT__peg_._149.
- NAD + L-Homoserine <=> NADH + H+ + L-Aspartate4-semialdehyde in the cytosol. L-Homoserine:NAD+ oxidoreductase (EC 1.1.1.3), encoded by 1624__SBML_DOT[SBML_DOT__peg_._1728 or 1624__SBML_DOT[SBML_DOT__peg_._1728.
- NADP + L-Homoserine <=> NADPH + H+ + L-Aspartate4-semialdehyde in the cytosol. L-Homoserine:NADP+ oxidoreductase (EC 1.1.1.3), encoded by 1624__SBML_DOT[SBML_DOT__peg_._1728 or 1624__SBML_DOT[SBML_DOT__peg_._1728.
- ATP + Glycerate <=> ADP + H+ + 3-Phosphoglycerate in the cytosol. ATP:(R)-glycerate 3-phosphotransferase (EC 2.7.1.31), encoded by (1624__SBML_DOT[SBML_DOT__peg_._1796 or 1624__SBML_DOT[SBML_DOT__peg_._62) or 1624__SBML_DOT[SBML_DOT__peg_._669.
- NAD + 3-Phosphoglycerate <=> NADH + H+ + 3-Phosphonooxypyruvate in the cytosol. 3-Phospho-D-glycerate:NAD+ 2-oxidoreductase (EC 1.1.1.95), encoded by 1624__SBML_DOT[SBML_DOT__peg_._1835 or 1624__SBML_DOT[SBML_DOT__peg_._2158.
- 2-Oxoglutarate + phosphoserine <=> L-Glutamate + 3-Phosphonooxypyruvate in the cytosol. 3-Phosphoserine:2-oxoglutarate aminotransferase (EC 2.6.1.52), encoded by 1624__SBML_DOT[SBML_DOT__peg_._1836.
- ATP + L-Homoserine <=> ADP + H+ + O-Phospho-L-homoserine in the cytosol. ATP:L-homoserine O-phosphotransferase (EC 2.7.1.39), encoded by 1624__SBML_DOT[SBML_DOT__peg_._1727.
- H2O + O-Phospho-L-homoserine => Phosphate + L-Threonine in the cytosol. O-phospho-L-homoserine phosphate-lyase (adding water;L-threonine-forming) (EC 4.2.3.1, 4.2.99.2), encoded by 1624__SBML_DOT[SBML_DOT__peg_._1730.
- NADP + Choline <=> NADPH + H+ + Betaine aldehyde in the cytosol. rxn12191 (EC 1.1.1.-, 1.1.1.1), encoded by 1624__SBML_DOT[SBML_DOT__peg_._1804 or 1624__SBML_DOT[SBML_DOT__peg_._2203.
- NAD + Choline <=> NADH + H+ + Betaine aldehyde in the cytosol. choline dehydrogenase (EC 1.1.1.1), encoded by 1624__SBML_DOT[SBML_DOT__peg_._1804 or 1624__SBML_DOT[SBML_DOT__peg_._2203.
- H2O + Cystathionine => NH3 + L-Cysteine + 2-Oxobutyrate in the cytosol. L-cystathionine cysteine-lyase (deaminating; 2-oxobutanoate-forming) (EC 4.4.1.1), encoded by 1624__SBML_DOT[SBML_DOT__peg_._320.
- L-Serine + H+ + H2S <=> H2O + L-Cysteine in the cytosol. L-serine hydro-lyase (adding hydrogen sulfide, L-cysteine-forming) (EC 4.2.1.22), encoded by 1624__SBML_DOT[SBML_DOT__peg_._321.
- S-Adenosyl-homocysteine + H+ + Sarcosine => S-Adenosyl-L-methionine + Glycine in the cytosol. S-Adenosyl-L-methionine:glycine N-methyltransferase (EC 2.1.1.156, 2.1.1.162, 2.1.1.20), no gene assigned.
- H2O + Glycine + 5-10-Methylenetetrahydrofolate <=> L-Serine + Tetrahydrofolate in the cytosol. 5,10-Methylenetetrahydrofolate:glycine hydroxymethyltransferase (EC 2.1.2.1), encoded by 1624__SBML_DOT[SBML_DOT__peg_._1599.
- L-Serine => NH3 + Pyruvate in the cytosol. L-serine ammonia-lyase (EC 4.2.1.13, 4.3.1.17, 4.3.1.19), encoded by 1624__SBML_DOT[SBML_DOT__peg_._2239 and 1624__SBML_DOT[SBML_DOT__peg_._2240.
- Tetrahydrofolate + S-Aminomethyldihydrolipoylprotein => NH3 + 5-10-Methylenetetrahydrofolate + Dihydrolipolprotein in the cytosol. S-aminomethyldihydrolipoylprotein:(6S)-tetrahydrofolate aminomethyltransferase (ammonia-forming) (EC 2.1.2.10), encoded by 1624__SBML_DOT[SBML_DOT__peg_._1404.
- Glycine + L-Arginine <=> Ornithine + Glycocyamine in the cytosol. L-Arginine:glycine amidinotransferase (EC 2.1.4.1), encoded by 1624__SBML_DOT[SBML_DOT__peg_._2194 or 1624__SBML_DOT[SBML_DOT__peg_._2255.

Genes: 1624__SBML_DOT[SBML_DOT__peg_._2239, 1624__SBML_DOT[SBML_DOT__peg_._2240, 1624__SBML_DOT[SBML_DOT__peg_._883, 1624__SBML_DOT[SBML_DOT__peg_._1796, 1624__SBML_DOT[SBML_DOT__peg_._62, 1624__SBML_DOT[SBML_DOT__peg_._669, 1624__SBML_DOT[SBML_DOT__peg_._1599, 1624__SBML_DOT[SBML_DOT__peg_._1728, 1624__SBML_DOT[SBML_DOT__peg_._149, 1624__SBML_DOT[SBML_DOT__peg_._1727, 1624__SBML_DOT[SBML_DOT__peg_._2194, 1624__SBML_DOT[SBML_DOT__peg_._2255, 1624__SBML_DOT[SBML_DOT__peg_._1804, 1624__SBML_DOT[SBML_DOT__peg_._2203, 1624__SBML_DOT[SBML_DOT__peg_._1730, 1624__SBML_DOT[SBML_DOT__peg_._321, 1624__SBML_DOT[SBML_DOT__peg_._1835, 1624__SBML_DOT[SBML_DOT__peg_._2158, 1624__SBML_DOT[SBML_DOT__peg_._1404, 1624__SBML_DOT[SBML_DOT__peg_._320, 1624__SBML_DOT[SBML_DOT__peg_._1836